# Phospholipid scramblase 2 (gene PLSCR2, UniProt Q9NRY7, HMDBP07294, locus 3q24); also called Ca(2+)-dependent phospholipid scramblase 2, PL scramblase 2 (part 6 of 12)

Organism: Homo sapiens

## Associated metabolites
PC(18:3(9Z,12Z,15Z)/18:1(9Z)-O(12,13)); PC(18:3(9Z,12Z,15Z)/18:2(10E,12Z)+=O(9)); PC(18:3(9Z,12Z,15Z)/18:2(9Z,11E)+=O(13)); PC(18:3(9Z,12Z,15Z)/18:3(10,12,15)-OH(9)); PC(18:3(9Z,12Z,15Z)/18:3(9,11,15)-OH(13)); PC(18:3(9Z,12Z,15Z)/19:0); PC(18:3(9Z,12Z,15Z)/19:1(9Z)); PC(18:3(9Z,12Z,15Z)/20:3(5Z,11Z,14Z)-O(8,9)); PC(18:3(9Z,12Z,15Z)/20:3(5Z,8Z,11Z)-O(14R,15S)); PC(18:3(9Z,12Z,15Z)/20:3(5Z,8Z,14Z)-O(11S,12R)); PC(18:3(9Z,12Z,15Z)/20:3(6,8,11)-OH(5)); PC(18:3(9Z,12Z,15Z)/20:3(8Z,11Z,14Z)-2OH(5,6)); PC(18:3(9Z,12Z,15Z)/20:3(8Z,11Z,14Z)-O(5,6)); PC(18:3(9Z,12Z,15Z)/20:4(5E,8Z,12Z,14Z)-OH(11R)); PC(18:3(9Z,12Z,15Z)/20:4(5Z,7E,11Z,14Z)-OH(9)); PC(18:3(9Z,12Z,15Z)/20:4(5Z,8Z,10E,14Z)-OH(12S)); PC(18:3(9Z,12Z,15Z)/20:4(5Z,8Z,11Z,13E)+=O(15)); PC(18:3(9Z,12Z,15Z)/20:4(5Z,8Z,11Z,13E)-OH(15S)); PC(18:3(9Z,12Z,15Z)/20:4(5Z,8Z,11Z,14Z)-OH(16R)); PC(18:3(9Z,12Z,15Z)/20:4(5Z,8Z,11Z,14Z)-OH(17)); PC(18:3(9Z,12Z,15Z)/20:4(5Z,8Z,11Z,14Z)-OH(18R)); PC(18:3(9Z,12Z,15Z)/20:4(5Z,8Z,11Z,14Z)-OH(19S)); PC(18:3(9Z,12Z,15Z)/20:4(5Z,8Z,11Z,14Z)-OH(20)); PC(18:3(9Z,12Z,15Z)/20:4(6E,8Z,11Z,13E)-2OH(5S,15S)); PC(18:3(9Z,12Z,15Z)/20:4(6E,8Z,11Z,14Z)+=O(5)); PC(18:3(9Z,12Z,15Z)/20:4(6E,8Z,11Z,14Z)-OH(5S)); PC(18:3(9Z,12Z,15Z)/20:4(6Z,8E,10E,14Z)-2OH(5S,12R)); PC(18:3(9Z,12Z,15Z)/20:4(7E,9E,11Z,13E)-3OH(5S,6R,15S)); PC(18:3(9Z,12Z,15Z)/20:4(8Z,11Z,14Z,17Z)-2OH(5S,6R)); PC(18:3(9Z,12Z,15Z)/20:5(5Z,8Z,10E,14Z,17Z)-OH(12)); PC(18:3(9Z,12Z,15Z)/20:5(5Z,8Z,11Z,14Z,16E)-OH(18)); PC(18:3(9Z,12Z,15Z)/20:5(5Z,8Z,11Z,14Z,16E)-OH(18R)); PC(18:3(9Z,12Z,15Z)/20:5(6E,8Z,11Z,14Z,17Z)-OH(5)); PC(18:3(9Z,12Z,15Z)/20:5(7Z,9Z,11E,13E,17Z)-3OH(5,6,15)); PC(18:3(9Z,12Z,15Z)/22:5(4Z,7Z,10Z,13Z,19Z)-O(16,17)); PC(18:3(9Z,12Z,15Z)/22:6(4Z,7Z,10Z,12E,16Z,19Z)-OH(14)); PC(18:3(9Z,12Z,15Z)/22:6(4Z,7Z,10Z,13E,15E,19Z)-OH(17)); PC(18:3(9Z,12Z,15Z)/22:6(4Z,7Z,11E,13Z,15E,19Z)-2OH(10S,17)); PC(18:3(9Z,12Z,15Z)/22:6(4Z,8Z,10Z,13Z,16Z,19Z)-OH(7)); PC(18:3(9Z,12Z,15Z)/22:6(5Z,7Z,10Z,13Z,16Z,19Z)-OH(4)); PC(18:3(9Z,12Z,15Z)/22:6(5Z,8E,10Z,13Z,15E,19Z)-2OH(7S, 17S)); PC(18:3(9Z,12Z,15Z)/5-iso PGF2VI); PC(18:3(9Z,12Z,15Z)/6 keto-PGF1alpha); PC(18:3(9Z,12Z,15Z)/LTE4); PC(18:3(9Z,12Z,15Z)/PGD1); PC(18:3(9Z,12Z,15Z)/PGD2); PC(18:3(9Z,12Z,15Z)/PGE1); PC(18:3(9Z,12Z,15Z)/PGE2); PC(18:3(9Z,12Z,15Z)/PGF1alpha); PC(18:3(9Z,12Z,15Z)/PGF2alpha); PC(18:3(9Z,12Z,15Z)/PGJ2); PC(18:3(9Z,12Z,15Z)/TXB2); PC(18:4(6Z,9Z,12Z,15Z)/18:1(12Z)-2OH(9,10)); PC(18:4(6Z,9Z,12Z,15Z)/18:1(12Z)-O(9S,10R)); PC(18:4(6Z,9Z,12Z,15Z)/18:1(9Z)-O(12,13)); PC(18:4(6Z,9Z,12Z,15Z)/18:2(10E,12Z)+=O(9)); PC(18:4(6Z,9Z,12Z,15Z)/18:2(9Z,11E)+=O(13)); PC(18:4(6Z,9Z,12Z,15Z)/18:3(10,12,15)-OH(9)); PC(18:4(6Z,9Z,12Z,15Z)/18:3(9,11,15)-OH(13)); PC(18:4(6Z,9Z,12Z,15Z)/20:3(5Z,11Z,14Z)-O(8,9)); PC(18:4(6Z,9Z,12Z,15Z)/20:3(5Z,8Z,11Z)-O(14R,15S)); PC(18:4(6Z,9Z,12Z,15Z)/20:3(5Z,8Z,14Z)-O(11S,12R)); PC(18:4(6Z,9Z,12Z,15Z)/20:3(6,8,11)-OH(5)); PC(18:4(6Z,9Z,12Z,15Z)/20:3(8Z,11Z,14Z)-2OH(5,6)); PC(18:4(6Z,9Z,12Z,15Z)/20:3(8Z,11Z,14Z)-O(5,6)); PC(18:4(6Z,9Z,12Z,15Z)/20:4(5E,8Z,12Z,14Z)-OH(11R)); PC(18:4(6Z,9Z,12Z,15Z)/20:4(5Z,7E,11Z,14Z)-OH(9)); PC(18:4(6Z,9Z,12Z,15Z)/20:4(5Z,8Z,10E,14Z)-OH(12S)); PC(18:4(6Z,9Z,12Z,15Z)/20:4(5Z,8Z,11Z,13E)+=O(15)); PC(18:4(6Z,9Z,12Z,15Z)/20:4(5Z,8Z,11Z,13E)-OH(15S)); PC(18:4(6Z,9Z,12Z,15Z)/20:4(5Z,8Z,11Z,14Z)-OH(16R)); PC(18:4(6Z,9Z,12Z,15Z)/20:4(5Z,8Z,11Z,14Z)-OH(17)); PC(18:4(6Z,9Z,12Z,15Z)/20:4(5Z,8Z,11Z,14Z)-OH(18R)); PC(18:4(6Z,9Z,12Z,15Z)/20:4(5Z,8Z,11Z,14Z)-OH(19S)); PC(18:4(6Z,9Z,12Z,15Z)/20:4(5Z,8Z,11Z,14Z)-OH(20)); PC(18:4(6Z,9Z,12Z,15Z)/20:4(6E,8Z,11Z,13E)-2OH(5S,15S)); PC(18:4(6Z,9Z,12Z,15Z)/20:4(6E,8Z,11Z,14Z)+=O(5)); PC(18:4(6Z,9Z,12Z,15Z)/20:4(6E,8Z,11Z,14Z)-OH(5S)); PC(18:4(6Z,9Z,12Z,15Z)/20:4(6Z,8E,10E,14Z)-2OH(5S,12R)); PC(18:4(6Z,9Z,12Z,15Z)/20:4(7E,9E,11Z,13E)-3OH(5S,6R,15S)); PC(18:4(6Z,9Z,12Z,15Z)/20:4(8Z,11Z,14Z,17Z)-2OH(5S,6R)); PC(18:4(6Z,9Z,12Z,15Z)/20:5(5Z,8Z,10E,14Z,17Z)-OH(12)); PC(18:4(6Z,9Z,12Z,15Z)/20:5(5Z,8Z,11Z,14Z,16E)-OH(18)); PC(18:4(6Z,9Z,12Z,15Z)/20:5(5Z,8Z,11Z,14Z,16E)-OH(18R)); PC(18:4(6Z,9Z,12Z,15Z)/20:5(6E,8Z,11Z,14Z,17Z)-OH(5)); PC(18:4(6Z,9Z,12Z,15Z)/20:5(7Z,9Z,11E,13E,17Z)-3OH(5,6,15)); PC(18:4(6Z,9Z,12Z,15Z)/22:5(4Z,7Z,10Z,13Z,19Z)-O(16,17)); PC(18:4(6Z,9Z,12Z,15Z)/22:6(4Z,7Z,10Z,12E,16Z,19Z)-OH(14)); PC(18:4(6Z,9Z,12Z,15Z)/22:6(4Z,7Z,10Z,13E,15E,19Z)-OH(17)); PC(18:4(6Z,9Z,12Z,15Z)/22:6(4Z,7Z,11E,13Z,15E,19Z)-2OH(10S,17)); PC(18:4(6Z,9Z,12Z,15Z)/22:6(4Z,8Z,10Z,13Z,16Z,19Z)-OH(7)); PC(18:4(6Z,9Z,12Z,15Z)/22:6(5Z,7Z,10Z,13Z,16Z,19Z)-OH(4)); PC(18:4(6Z,9Z,12Z,15Z)/22:6(5Z,8E,10Z,13Z,15E,19Z)-2OH(7S, 17S)); PC(18:4(6Z,9Z,12Z,15Z)/5-iso PGF2VI); PC(18:4(6Z,9Z,12Z,15Z)/6 keto-PGF1alpha); PC(18:4(6Z,9Z,12Z,15Z)/LTE4); PC(18:4(6Z,9Z,12Z,15Z)/PGD1); PC(18:4(6Z,9Z,12Z,15Z)/PGD2); PC(18:4(6Z,9Z,12Z,15Z)/PGE1); PC(18:4(6Z,9Z,12Z,15Z)/PGE2); PC(18:4(6Z,9Z,12Z,15Z)/PGF1alpha); PC(18:4(6Z,9Z,12Z,15Z)/PGF2alpha); PC(18:4(6Z,9Z,12Z,15Z)/PGJ2); PC(18:4(6Z,9Z,12Z,15Z)/TXB2); PC(20:0/18:1(12Z)-2OH(9,10)); PC(20:0/18:1(12Z)-O(9S,10R)); PC(20:0/18:1(9Z)-O(12,13)); PC(20:0/18:2(10E,12Z)+=O(9)); PC(20:0/18:2(9Z,11E)+=O(13)); PC(20:0/18:3(10,12,15)-OH(9)); PC(20:0/18:3(9,11,15)-OH(13)); PC(20:0/20:3(5Z,11Z,14Z)-O(8,9)); PC(20:0/20:3(5Z,8Z,11Z)-O(14R,15S)); PC(20:0/20:3(5Z,8Z,14Z)-O(11S,12R)); PC(20:0/20:3(6,8,11)-OH(5)); PC(20:0/20:3(8Z,11Z,14Z)-2OH(5,6)); PC(20:0/20:3(8Z,11Z,14Z)-O(5,6)); PC(20:0/20:4(5E,8Z,12Z,14Z)-OH(11R)); PC(20:0/20:4(5Z,7E,11Z,14Z)-OH(9)); PC(20:0/20:4(5Z,8Z,10E,14Z)-OH(12S)); PC(20:0/20:4(5Z,8Z,11Z,13E)+=O(15)); PC(20:0/20:4(5Z,8Z,11Z,13E)-OH(15S)); PC(20:0/20:4(5Z,8Z,11Z,14Z)-OH(16R)); PC(20:0/20:4(5Z,8Z,11Z,14Z)-OH(17)); PC(20:0/20:4(5Z,8Z,11Z,14Z)-OH(18R)); PC(20:0/20:4(5Z,8Z,11Z,14Z)-OH(19S)); PC(20:0/20:4(5Z,8Z,11Z,14Z)-OH(20)); PC(20:0/20:4(6E,8Z,11Z,13E)-2OH(5S,15S)); PC(20:0/20:4(6E,8Z,11Z,14Z)+=O(5)); PC(20:0/20:4(6E,8Z,11Z,14Z)-OH(5S)); PC(20:0/20:4(6Z,8E,10E,14Z)-2OH(5S,12R)); PC(20:0/20:4(7E,9E,11Z,13E)-3OH(5S,6R,15S)); PC(20:0/20:4(8Z,11Z,14Z,17Z)-2OH(5S,6R)); PC(20:0/20:5(5Z,8Z,10E,14Z,17Z)-OH(12)); PC(20:0/20:5(5Z,8Z,11Z,14Z,16E)-OH(18)); PC(20:0/20:5(5Z,8Z,11Z,14Z,16E)-OH(18R)); PC(20:0/20:5(6E,8Z,11Z,14Z,17Z)-OH(5)); PC(20:0/20:5(7Z,9Z,11E,13E,17Z)-3OH(5,6,15)); PC(20:0/22:5(4Z,7Z,10Z,13Z,19Z)-O(16,17)); PC(20:0/22:6(4Z,7Z,10Z,12E,16Z,19Z)-OH(14)); PC(20:0/22:6(4Z,7Z,10Z,13E,15E,19Z)-OH(17)); PC(20:0/22:6(4Z,7Z,11E,13Z,15E,19Z)-2OH(10S,17)); PC(20:0/22:6(4Z,8Z,10Z,13Z,16Z,19Z)-OH(7)); PC(20:0/22:6(5Z,7Z,10Z,13Z,16Z,19Z)-OH(4)); PC(20:0/22:6(5Z,8E,10Z,13Z,15E,19Z)-2OH(7S, 17S)); PC(20:0/5-iso PGF2VI); PC(20:0/6 keto-PGF1alpha); PC(20:0/LTE4); PC(20:0/PGD1); PC(20:0/PGD2); PC(20:0/PGE1); PC(20:0/PGE2); PC(20:0/PGF1alpha); PC(20:0/PGF2alpha); PC(20:0/PGJ2); PC(20:0/TXB2); PC(20:1(11Z)/18:1(12Z)-2OH(9,10)); PC(20:1(11Z)/18:1(12Z)-O(9S,10R)); PC(20:1(11Z)/18:1(9Z)-O(12,13)); PC(20:1(11Z)/18:2(10E,12Z)+=O(9)); PC(20:1(11Z)/18:2(9Z,11E)+=O(13)); PC(20:1(11Z)/18:3(10,12,15)-OH(9)); PC(20:1(11Z)/18:3(9,11,15)-OH(13)); PC(20:1(11Z)/20:3(5Z,11Z,14Z)-O(8,9)); PC(20:1(11Z)/20:3(5Z,8Z,11Z)-O(14R,15S)); PC(20:1(11Z)/20:3(5Z,8Z,14Z)-O(11S,12R)); PC(20:1(11Z)/20:3(6,8,11)-OH(5)); PC(20:1(11Z)/20:3(8Z,11Z,14Z)-2OH(5,6)); PC(20:1(11Z)/20:3(8Z,11Z,14Z)-O(5,6)); PC(20:1(11Z)/20:4(5E,8Z,12Z,14Z)-OH(11R)); PC(20:1(11Z)/20:4(5Z,7E,11Z,14Z)-OH(9)); PC(20:1(11Z)/20:4(5Z,8Z,10E,14Z)-OH(12S)); PC(20:1(11Z)/20:4(5Z,8Z,11Z,13E)+=O(15)); PC(20:1(11Z)/20:4(5Z,8Z,11Z,13E)-OH(15S)); PC(20:1(11Z)/20:4(5Z,8Z,11Z,14Z)-OH(16R)); PC(20:1(11Z)/20:4(5Z,8Z,11Z,14Z)-OH(17)); PC(20:1(11Z)/20:4(5Z,8Z,11Z,14Z)-OH(18R)); PC(20:1(11Z)/20:4(5Z,8Z,11Z,14Z)-OH(19S)); PC(20:1(11Z)/20:4(5Z,8Z,11Z,14Z)-OH(20)); PC(20:1(11Z)/20:4(6E,8Z,11Z,13E)-2OH(5S,15S)); PC(20:1(11Z)/20:4(6E,8Z,11Z,14Z)+=O(5)); PC(20:1(11Z)/20:4(6E,8Z,11Z,14Z)-OH(5S)); PC(20:1(11Z)/20:4(6Z,8E,10E,14Z)-2OH(5S,12R)); PC(20:1(11Z)/20:4(7E,9E,11Z,13E)-3OH(5S,6R,15S)); PC(20:1(11Z)/20:4(8Z,11Z,14Z,17Z)-2OH(5S,6R)); PC(20:1(11Z)/20:5(5Z,8Z,10E,14Z,17Z)-OH(12)); PC(20:1(11Z)/20:5(5Z,8Z,11Z,14Z,16E)-OH(18)); PC(20:1(11Z)/20:5(5Z,8Z,11Z,14Z,16E)-OH(18R)); PC(20:1(11Z)/20:5(6E,8Z,11Z,14Z,17Z)-OH(5)); PC(20:1(11Z)/20:5(7Z,9Z,11E,13E,17Z)-3OH(5,6,15)); PC(20:1(11Z)/22:5(4Z,7Z,10Z,13Z,19Z)-O(16,17)); PC(20:1(11Z)/22:6(4Z,7Z,10Z,12E,16Z,19Z)-OH(14)); PC(20:1(11Z)/22:6(4Z,7Z,10Z,13E,15E,19Z)-OH(17)); PC(20:1(11Z)/22:6(4Z,7Z,11E,13Z,15E,19Z)-2OH(10S,17)); PC(20:1(11Z)/22:6(4Z,8Z,10Z,13Z,16Z,19Z)-OH(7)); PC(20:1(11Z)/22:6(5Z,7Z,10Z,13Z,16Z,19Z)-OH(4)); PC(20:1(11Z)/22:6(5Z,8E,10Z,13Z,15E,19Z)-2OH(7S, 17S)); PC(20:1(11Z)/5-iso PGF2VI); PC(20:1(11Z)/6 keto-PGF1alpha); PC(20:1(11Z)/LTE4); PC(20:1(11Z)/PGD1); PC(20:1(11Z)/PGD2); PC(20:1(11Z)/PGE1); PC(20:1(11Z)/PGE2); PC(20:1(11Z)/PGF1alpha); PC(20:1(11Z)/PGF2alpha); PC(20:1(11Z)/PGJ2); PC(20:1(11Z)/TXB2); PC(20:2(11Z,14Z)/18:1(12Z)-2OH(9,10)); PC(20:2(11Z,14Z)/18:1(12Z)-O(9S,10R)); PC(20:2(11Z,14Z)/18:1(9Z)-O(12,13)); PC(20:2(11Z,14Z)/18:2(10E,12Z)+=O(9)); PC(20:2(11Z,14Z)/18:2(9Z,11E)+=O(13)); PC(20:2(11Z,14Z)/18:3(10,12,15)-OH(9)); PC(20:2(11Z,14Z)/18:3(9,11,15)-OH(13)); PC(20:2(11Z,14Z)/20:3(5Z,11Z,14Z)-O(8,9)); PC(20:2(11Z,14Z)/20:3(5Z,8Z,11Z)-O(14R,15S)); PC(20:2(11Z,14Z)/20:3(5Z,8Z,14Z)-O(11S,12R)); PC(20:2(11Z,14Z)/20:3(6,8,11)-OH(5)); PC(20:2(11Z,14Z)/20:3(8Z,11Z,14Z)-2OH(5,6)); PC(20:2(11Z,14Z)/20:3(8Z,11Z,14Z)-O(5,6)); PC(20:2(11Z,14Z)/20:4(5E,8Z,12Z,14Z)-OH(11R)); PC(20:2(11Z,14Z)/20:4(5Z,7E,11Z,14Z)-OH(9)); PC(20:2(11Z,14Z)/20:4(5Z,8Z,10E,14Z)-OH(12S)); PC(20:2(11Z,14Z)/20:4(5Z,8Z,11Z,13E)+=O(15)); PC(20:2(11Z,14Z)/20:4(5Z,8Z,11Z,13E)-OH(15S)); PC(20:2(11Z,14Z)/20:4(5Z,8Z,11Z,14Z)-OH(16R)); PC(20:2(11Z,14Z)/20:4(5Z,8Z,11Z,14Z)-OH(17)); PC(20:2(11Z,14Z)/20:4(5Z,8Z,11Z,14Z)-OH(18R)); PC(20:2(11Z,14Z)/20:4(5Z,8Z,11Z,14Z)-OH(19S)); PC(20:2(11Z,14Z)/20:4(5Z,8Z,11Z,14Z)-OH(20)); PC(20:2(11Z,14Z)/20:4(6E,8Z,11Z,13E)-2OH(5S,15S)); PC(20:2(11Z,14Z)/20:4(6E,8Z,11Z,14Z)+=O(5)); PC(20:2(11Z,14Z)/20:4(6E,8Z,11Z,14Z)-OH(5S)); PC(20:2(11Z,14Z)/20:4(6Z,8E,10E,14Z)-2OH(5S,12R)); PC(20:2(11Z,14Z)/20:4(7E,9E,11Z,13E)-3OH(5S,6R,15S)); PC(20:2(11Z,14Z)/20:4(8Z,11Z,14Z,17Z)-2OH(5S,6R)); PC(20:2(11Z,14Z)/20:5(5Z,8Z,10E,14Z,17Z)-OH(12)); PC(20:2(11Z,14Z)/20:5(5Z,8Z,11Z,14Z,16E)-OH(18)); PC(20:2(11Z,14Z)/20:5(5Z,8Z,11Z,14Z,16E)-OH(18R)); PC(20:2(11Z,14Z)/20:5(6E,8Z,11Z,14Z,17Z)-OH(5)); PC(20:2(11Z,14Z)/20:5(7Z,9Z,11E,13E,17Z)-3OH(5,6,15)); PC(20:2(11Z,14Z)/22:5(4Z,7Z,10Z,13Z,19Z)-O(16,17)); PC(20:2(11Z,14Z)/22:6(4Z,7Z,10Z,12E,16Z,19Z)-OH(14)); PC(20:2(11Z,14Z)/22:6(4Z,7Z,10Z,13E,15E,19Z)-OH(17)); PC(20:2(11Z,14Z)/22:6(4Z,7Z,11E,13Z,15E,19Z)-2OH(10S,17)); PC(20:2(11Z,14Z)/22:6(4Z,8Z,10Z,13Z,16Z,19Z)-OH(7)); PC(20:2(11Z,14Z)/22:6(5Z,7Z,10Z,13Z,16Z,19Z)-OH(4)); PC(20:2(11Z,14Z)/22:6(5Z,8E,10Z,13Z,15E,19Z)-2OH(7S, 17S)); PC(20:2(11Z,14Z)/5-iso PGF2VI); PC(20:2(11Z,14Z)/6 keto-PGF1alpha); PC(20:2(11Z,14Z)/LTE4); PC(20:2(11Z,14Z)/PGD1); PC(20:2(11Z,14Z)/PGD2); PC(20:2(11Z,14Z)/PGE1); PC(20:2(11Z,14Z)/PGE2); PC(20:2(11Z,14Z)/PGF1alpha); PC(20:2(11Z,14Z)/PGF2alpha); PC(20:2(11Z,14Z)/PGJ2); PC(20:2(11Z,14Z)/TXB2); PC(20:3(5Z,11Z,14Z)-O(8,9)/14:0); PC(20:3(5Z,11Z,14Z)-O(8,9)/14:1(9Z)); PC(20:3(5Z,11Z,14Z)-O(8,9)/15:0); PC(20:3(5Z,11Z,14Z)-O(8,9)/16:0); PC(20:3(5Z,11Z,14Z)-O(8,9)/16:1(9Z)); PC(20:3(5Z,11Z,14Z)-O(8,9)/17:0); PC(20:3(5Z,11Z,14Z)-O(8,9)/18:0); PC(20:3(5Z,11Z,14Z)-O(8,9)/18:1(11Z)); PC(20:3(5Z,11Z,14Z)-O(8,9)/18:1(9Z)); PC(20:3(5Z,11Z,14Z)-O(8,9)/18:2(9Z,12Z)); PC(20:3(5Z,11Z,14Z)-O(8,9)/18:3(6Z,9Z,12Z)); PC(20:3(5Z,11Z,14Z)-O(8,9)/18:3(9Z,12Z,15Z)); PC(20:3(5Z,11Z,14Z)-O(8,9)/18:4(6Z,9Z,12Z,15Z)); PC(20:3(5Z,11Z,14Z)-O(8,9)/20:0); PC(20:3(5Z,11Z,14Z)-O(8,9)/20:1(11Z)); PC(20:3(5Z,11Z,14Z)-O(8,9)/20:2(11Z,14Z)); PC(20:3(5Z,11Z,14Z)-O(8,9)/20:3(8Z,11Z,14Z)); PC(20:3(5Z,11Z,14Z)-O(8,9)/20:4(5Z,8Z,11Z,14Z)); PC(20:3(5Z,11Z,14Z)-O(8,9)/20:4(8Z,11Z,14Z,17Z)); PC(20:3(5Z,11Z,14Z)-O(8,9)/20:5(5Z,8Z,11Z,14Z,17Z)); PC(20:3(5Z,11Z,14Z)-O(8,9)/22:0); PC(20:3(5Z,11Z,14Z)-O(8,9)/22:1(13Z)); PC(20:3(5Z,11Z,14Z)-O(8,9)/22:2(13Z,16Z)); PC(20:3(5Z,11Z,14Z)-O(8,9)/22:3(10Z,13Z,16Z)); PC(20:3(5Z,11Z,14Z)-O(8,9)/22:4(7Z,10Z,13Z,16Z)); PC(20:3(5Z,11Z,14Z)-O(8,9)/22:5(4Z,7Z,10Z,13Z,16Z)); PC(20:3(5Z,11Z,14Z)-O(8,9)/22:5(7Z,10Z,13Z,16Z,19Z)); PC(20:3(5Z,11Z,14Z)-O(8,9)/22:6(4Z,7Z,10Z,13Z,16Z,19Z)); PC(20:3(5Z,11Z,14Z)-O(8,9)/24:0); PC(20:3(5Z,11Z,14Z)-O(8,9)/24:1(15Z)); PC(20:3(5Z,11Z,14Z)-O(8,9)/2:0); PC(20:3(5Z,11Z,14Z)-O(8,9)/DiMe(11,3)); PC(20:3(5Z,11Z,14Z)-O(8,9)/DiMe(11,5)); PC(20:3(5Z,11Z,14Z)-O(8,9)/DiMe(13,5)); PC(20:3(5Z,11Z,14Z)-O(8,9)/DiMe(9,3)); PC(20:3(5Z,11Z,14Z)-O(8,9)/DiMe(9,5)); PC(20:3(5Z,11Z,14Z)-O(8,9)/P-16:0); PC(20:3(5Z,11Z,14Z)-O(8,9)/P-18:0); PC(20:3(5Z,11Z,14Z)-O(8,9)/P-18:1(11Z)); PC(20:3(5Z,11Z,14Z)-O(8,9)/P-18:1(9Z)); PC(20:3(5Z,8Z,11Z)-O(14R,15S)/14:0); PC(20:3(5Z,8Z,11Z)-O(14R,15S)/14:1(9Z)); PC(20:3(5Z,8Z,11Z)-O(14R,15S)/15:0); PC(20:3(5Z,8Z,11Z)-O(14R,15S)/16:0); PC(20:3(5Z,8Z,11Z)-O(14R,15S)/16:1(9Z)); PC(20:3(5Z,8Z,11Z)-O(14R,15S)/17:0); PC(20:3(5Z,8Z,11Z)-O(14R,15S)/18:0); PC(20:3(5Z,8Z,11Z)-O(14R,15S)/18:1(11Z)); PC(20:3(5Z,8Z,11Z)-O(14R,15S)/18:1(9Z)); PC(20:3(5Z,8Z,11Z)-O(14R,15S)/18:2(9Z,12Z)); PC(20:3(5Z,8Z,11Z)-O(14R,15S)/18:3(6Z,9Z,12Z)); PC(20:3(5Z,8Z,11Z)-O(14R,15S)/18:3(9Z,12Z,15Z)); PC(20:3(5Z,8Z,11Z)-O(14R,15S)/18:4(6Z,9Z,12Z,15Z)); PC(20:3(5Z,8Z,11Z)-O(14R,15S)/20:0); PC(20:3(5Z,8Z,11Z)-O(14R,15S)/20:1(11Z)); PC(20:3(5Z,8Z,11Z)-O(14R,15S)/20:2(11Z,14Z)); PC(20:3(5Z,8Z,11Z)-O(14R,15S)/20:3(5Z,8Z,11Z)); PC(20:3(5Z,8Z,11Z)-O(14R,15S)/20:3(8Z,11Z,14Z)); PC(20:3(5Z,8Z,11Z)-O(14R,15S)/20:4(5Z,8Z,11Z,14Z)); PC(20:3(5Z,8Z,11Z)-O(14R,15S)/20:4(8Z,11Z,14Z,17Z)); PC(20:3(5Z,8Z,11Z)-O(14R,15S)/20:5(5Z,8Z,11Z,14Z,17Z)); PC(20:3(5Z,8Z,11Z)-O(14R,15S)/22:0); PC(20:3(5Z,8Z,11Z)-O(14R,15S)/22:1(13Z)); PC(20:3(5Z,8Z,11Z)-O(14R,15S)/22:2(13Z,16Z)); PC(20:3(5Z,8Z,11Z)-O(14R,15S)/22:3(10Z,13Z,16Z)); PC(20:3(5Z,8Z,11Z)-O(14R,15S)/22:4(7Z,10Z,13Z,16Z)); PC(20:3(5Z,8Z,11Z)-O(14R,15S)/22:5(4Z,7Z,10Z,13Z,16Z)); PC(20:3(5Z,8Z,11Z)-O(14R,15S)/22:5(7Z,10Z,13Z,16Z,19Z)); PC(20:3(5Z,8Z,11Z)-O(14R,15S)/22:6(4Z,7Z,10Z,13Z,16Z,19Z)); PC(20:3(5Z,8Z,11Z)-O(14R,15S)/24:0); PC(20:3(5Z,8Z,11Z)-O(14R,15S)/24:1(15Z)); PC(20:3(5Z,8Z,11Z)-O(14R,15S)/2:0); PC(20:3(5Z,8Z,11Z)-O(14R,15S)/DiMe(11,3)); PC(20:3(5Z,8Z,11Z)-O(14R,15S)/DiMe(11,5)); PC(20:3(5Z,8Z,11Z)-O(14R,15S)/DiMe(13,5)); PC(20:3(5Z,8Z,11Z)-O(14R,15S)/DiMe(9,3)); PC(20:3(5Z,8Z,11Z)-O(14R,15S)/DiMe(9,5)); PC(20:3(5Z,8Z,11Z)-O(14R,15S)/P-16:0); PC(20:3(5Z,8Z,11Z)-O(14R,15S)/P-18:0); PC(20:3(5Z,8Z,11Z)-O(14R,15S)/P-18:1(11Z)); PC(20:3(5Z,8Z,11Z)-O(14R,15S)/P-18:1(9Z)); PC(20:3(5Z,8Z,11Z)/18:1(12Z)-2OH(9,10)); PC(20:3(5Z,8Z,11Z)/18:1(12Z)-O(9S,10R)); PC(20:3(5Z,8Z,11Z)/18:1(9Z)-O(12,13)); PC(20:3(5Z,8Z,11Z)/18:2(10E,12Z)+=O(9)); PC(20:3(5Z,8Z,11Z)/18:2(9Z,11E)+=O(13)); PC(20:3(5Z,8Z,11Z)/18:3(10,12,15)-OH(9)); PC(20:3(5Z,8Z,11Z)/18:3(9,11,15)-OH(13)); PC(20:3(5Z,8Z,11Z)/20:3(5Z,11Z,14Z)-O(8,9)); PC(20:3(5Z,8Z,11Z)/20:3(5Z,8Z,11Z)-O(14R,15S)); PC(20:3(5Z,8Z,11Z)/20:3(5Z,8Z,14Z)-O(11S,12R)); PC(20:3(5Z,8Z,11Z)/20:3(6,8,11)-OH(5)); PC(20:3(5Z,8Z,11Z)/20:3(8Z,11Z,14Z)-2OH(5,6)); PC(20:3(5Z,8Z,11Z)/20:3(8Z,11Z,14Z)-O(5,6)); PC(20:3(5Z,8Z,11Z)/20:4(5E,8Z,12Z,14Z)-OH(11R)); PC(20:3(5Z,8Z,11Z)/20:4(5Z,7E,11Z,14Z)-OH(9)); PC(20:3(5Z,8Z,11Z)/20:4(5Z,8Z,10E,14Z)-OH(12S)); PC(20:3(5Z,8Z,11Z)/20:4(5Z,8Z,11Z,13E)+=O(15)); PC(20:3(5Z,8Z,11Z)/20:4(5Z,8Z,11Z,13E)-OH(15S)); PC(20:3(5Z,8Z,11Z)/20:4(5Z,8Z,11Z,14Z)-OH(16R)); PC(20:3(5Z,8Z,11Z)/20:4(5Z,8Z,11Z,14Z)-OH(17)); PC(20:3(5Z,8Z,11Z)/20:4(5Z,8Z,11Z,14Z)-OH(18R)); PC(20:3(5Z,8Z,11Z)/20:4(5Z,8Z,11Z,14Z)-OH(19S)); PC(20:3(5Z,8Z,11Z)/20:4(5Z,8Z,11Z,14Z)-OH(20)); PC(20:3(5Z,8Z,11Z)/20:4(6E,8Z,11Z,13E)-2OH(5S,15S)); PC(20:3(5Z,8Z,11Z)/20:4(6E,8Z,11Z,14Z)+=O(5)); PC(20:3(5Z,8Z,11Z)/20:4(6E,8Z,11Z,14Z)-OH(5S)); PC(20:3(5Z,8Z,11Z)/20:4(6Z,8E,10E,14Z)-2OH(5S,12R)); PC(20:3(5Z,8Z,11Z)/20:4(7E,9E,11Z,13E)-3OH(5S,6R,15S)); PC(20:3(5Z,8Z,11Z)/20:4(8Z,11Z,14Z,17Z)-2OH(5S,6R)); PC(20:3(5Z,8Z,11Z)/20:5(5Z,8Z,10E,14Z,17Z)-OH(12)); PC(20:3(5Z,8Z,11Z)/20:5(5Z,8Z,11Z,14Z,16E)-OH(18)); PC(20:3(5Z,8Z,11Z)/20:5(5Z,8Z,11Z,14Z,16E)-OH(18R)); PC(20:3(5Z,8Z,11Z)/20:5(6E,8Z,11Z,14Z,17Z)-OH(5)); PC(20:3(5Z,8Z,11Z)/20:5(7Z,9Z,11E,13E,17Z)-3OH(5,6,15)); PC(20:3(5Z,8Z,11Z)/22:5(4Z,7Z,10Z,13Z,19Z)-O(16,17)); PC(20:3(5Z,8Z,11Z)/22:6(4Z,7Z,10Z,12E,16Z,19Z)-OH(14)); PC(20:3(5Z,8Z,11Z)/22:6(4Z,7Z,10Z,13E,15E,19Z)-OH(17)); PC(20:3(5Z,8Z,11Z)/22:6(4Z,7Z,11E,13Z,15E,19Z)-2OH(10S,17)); PC(20:3(5Z,8Z,11Z)/22:6(4Z,8Z,10Z,13Z,16Z,19Z)-OH(7)); PC(20:3(5Z,8Z,11Z)/22:6(5Z,7Z,10Z,13Z,16Z,19Z)-OH(4)); PC(20:3(5Z,8Z,11Z)/22:6(5Z,8E,10Z,13Z,15E,19Z)-2OH(7S, 17S)); PC(20:3(5Z,8Z,11Z)/5-iso PGF2VI); PC(20:3(5Z,8Z,11Z)/6 keto-PGF1alpha); PC(20:3(5Z,8Z,11Z)/LTE4); PC(20:3(5Z,8Z,11Z)/PGD1); PC(20:3(5Z,8Z,11Z)/PGD2); PC(20:3(5Z,8Z,11Z)/PGE1); PC(20:3(5Z,8Z,11Z)/PGE2); PC(20:3(5Z,8Z,11Z)/PGF1alpha); PC(20:3(5Z,8Z,11Z)/PGF2alpha); PC(20:3(5Z,8Z,11Z)/PGJ2); PC(20:3(5Z,8Z,11Z)/TXB2); PC(20:3(5Z,8Z,14Z)-O(11S,12R)/14:0); PC(20:3(5Z,8Z,14Z)-O(11S,12R)/14:1(9Z)); PC(20:3(5Z,8Z,14Z)-O(11S,12R)/15:0); PC(20:3(5Z,8Z,14Z)-O(11S,12R)/16:0); PC(20:3(5Z,8Z,14Z)-O(11S,12R)/16:1(9Z)); PC(20:3(5Z,8Z,14Z)-O(11S,12R)/17:0); PC(20:3(5Z,8Z,14Z)-O(11S,12R)/18:0); PC(20:3(5Z,8Z,14Z)-O(11S,12R)/18:1(11Z)); PC(20:3(5Z,8Z,14Z)-O(11S,12R)/18:1(9Z)); PC(20:3(5Z,8Z,14Z)-O(11S,12R)/18:2(9Z,12Z)); PC(20:3(5Z,8Z,14Z)-O(11S,12R)/18:3(6Z,9Z,12Z)); PC(20:3(5Z,8Z,14Z)-O(11S,12R)/18:3(9Z,12Z,15Z)); PC(20:3(5Z,8Z,14Z)-O(11S,12R)/18:4(6Z,9Z,12Z,15Z)); PC(20:3(5Z,8Z,14Z)-O(11S,12R)/20:0); PC(20:3(5Z,8Z,14Z)-O(11S,12R)/20:1(11Z)); PC(20:3(5Z,8Z,14Z)-O(11S,12R)/20:2(11Z,14Z)); PC(20:3(5Z,8Z,14Z)-O(11S,12R)/20:3(5Z,8Z,11Z)); PC(20:3(5Z,8Z,14Z)-O(11S,12R)/20:3(8Z,11Z,14Z)); PC(20:3(5Z,8Z,14Z)-O(11S,12R)/20:4(5Z,8Z,11Z,14Z)); PC(20:3(5Z,8Z,14Z)-O(11S,12R)/20:4(8Z,11Z,14Z,17Z)); PC(20:3(5Z,8Z,14Z)-O(11S,12R)/20:5(5Z,8Z,11Z,14Z,17Z)); PC(20:3(5Z,8Z,14Z)-O(11S,12R)/22:0); PC(20:3(5Z,8Z,14Z)-O(11S,12R)/22:1(13Z)); PC(20:3(5Z,8Z,14Z)-O(11S,12R)/22:2(13Z,16Z)); PC(20:3(5Z,8Z,14Z)-O(11S,12R)/22:3(10Z,13Z,16Z)); PC(20:3(5Z,8Z,14Z)-O(11S,12R)/22:4(7Z,10Z,13Z,16Z)); PC(20:3(5Z,8Z,14Z)-O(11S,12R)/22:5(4Z,7Z,10Z,13Z,16Z)); PC(20:3(5Z,8Z,14Z)-O(11S,12R)/22:5(7Z,10Z,13Z,16Z,19Z)); PC(20:3(5Z,8Z,14Z)-O(11S,12R)/22:6(4Z,7Z,10Z,13Z,16Z,19Z)); PC(20:3(5Z,8Z,14Z)-O(11S,12R)/24:0); PC(20:3(5Z,8Z,14Z)-O(11S,12R)/24:1(15Z)); PC(20:3(5Z,8Z,14Z)-O(11S,12R)/2:0); PC(20:3(5Z,8Z,14Z)-O(11S,12R)/DiMe(11,3)); PC(20:3(5Z,8Z,14Z)-O(11S,12R)/DiMe(11,5)); PC(20:3(5Z,8Z,14Z)-O(11S,12R)/DiMe(13,5)); PC(20:3(5Z,8Z,14Z)-O(11S,12R)/DiMe(9,3)); PC(20:3(5Z,8Z,14Z)-O(11S,12R)/DiMe(9,5)); PC(20:3(5Z,8Z,14Z)-O(11S,12R)/P-16:0); PC(20:3(5Z,8Z,14Z)-O(11S,12R)/P-18:0); PC(20:3(5Z,8Z,14Z)-O(11S,12R)/P-18:1(11Z)); PC(20:3(5Z,8Z,14Z)-O(11S,12R)/P-18:1(9Z)); PC(20:3(6,8,11)-OH(5)/14:0); PC(20:3(6,8,11)-OH(5)/14:1(9Z)); PC(20:3(6,8,11)-OH(5)/15:0); PC(20:3(6,8,11)-OH(5)/16:0); PC(20:3(6,8,11)-OH(5)/16:1(9Z)); PC(20:3(6,8,11)-OH(5)/17:0); PC(20:3(6,8,11)-OH(5)/18:0); PC(20:3(6,8,11)-OH(5)/18:1(11Z)); PC(20:3(6,8,11)-OH(5)/18:1(9Z)); PC(20:3(6,8,11)-OH(5)/18:2(9Z,12Z)); PC(20:3(6,8,11)-OH(5)/18:3(6Z,9Z,12Z)); PC(20:3(6,8,11)-OH(5)/18:3(9Z,12Z,15Z)); PC(20:3(6,8,11)-OH(5)/18:4(6Z,9Z,12Z,15Z)); PC(20:3(6,8,11)-OH(5)/20:0); PC(20:3(6,8,11)-OH(5)/20:1(11Z)); PC(20:3(6,8,11)-OH(5)/20:2(11Z,14Z)); PC(20:3(6,8,11)-OH(5)/20:3(5Z,8Z,11Z)); PC(20:3(6,8,11)-OH(5)/20:3(8Z,11Z,14Z)); PC(20:3(6,8,11)-OH(5)/20:4(5Z,8Z,11Z,14Z)); PC(20:3(6,8,11)-OH(5)/20:4(8Z,11Z,14Z,17Z)); PC(20:3(6,8,11)-OH(5)/20:5(5Z,8Z,11Z,14Z,17Z)); PC(20:3(6,8,11)-OH(5)/22:0); PC(20:3(6,8,11)-OH(5)/22:1(13Z)); PC(20:3(6,8,11)-OH(5)/22:2(13Z,16Z)); PC(20:3(6,8,11)-OH(5)/22:3(10Z,13Z,16Z)); PC(20:3(6,8,11)-OH(5)/22:4(7Z,10Z,13Z,16Z)); PC(20:3(6,8,11)-OH(5)/22:5(4Z,7Z,10Z,13Z,16Z)); PC(20:3(6,8,11)-OH(5)/22:5(7Z,10Z,13Z,16Z,19Z)); PC(20:3(6,8,11)-OH(5)/22:6(4Z,7Z,10Z,13Z,16Z,19Z)); PC(20:3(6,8,11)-OH(5)/24:0); PC(20:3(6,8,11)-OH(5)/24:1(15Z)); PC(20:3(6,8,11)-OH(5)/2:0); PC(20:3(6,8,11)-OH(5)/DiMe(11,3)); PC(20:3(6,8,11)-OH(5)/DiMe(11,5)); PC(20:3(6,8,11)-OH(5)/DiMe(13,5)); PC(20:3(6,8,11)-OH(5)/DiMe(9,3)); PC(20:3(6,8,11)-OH(5)/DiMe(9,5)); PC(20:3(6,8,11)-OH(5)/P-16:0); PC(20:3(6,8,11)-OH(5)/P-18:0); PC(20:3(6,8,11)-OH(5)/P-18:1(11Z)); PC(20:3(6,8,11)-OH(5)/P-18:1(9Z)); PC(20:3(8Z,11Z,14Z)-2OH(5,6)/14:0); PC(20:3(8Z,11Z,14Z)-2OH(5,6)/14:1(9Z)); PC(20:3(8Z,11Z,14Z)-2OH(5,6)/15:0); PC(20:3(8Z,11Z,14Z)-2OH(5,6)/16:0); PC(20:3(8Z,11Z,14Z)-2OH(5,6)/16:1(9Z)); PC(20:3(8Z,11Z,14Z)-2OH(5,6)/17:0); PC(20:3(8Z,11Z,14Z)-2OH(5,6)/18:0); PC(20:3(8Z,11Z,14Z)-2OH(5,6)/18:1(11Z)); PC(20:3(8Z,11Z,14Z)-2OH(5,6)/18:1(9Z)); PC(20:3(8Z,11Z,14Z)-2OH(5,6)/18:2(9Z,12Z)); PC(20:3(8Z,11Z,14Z)-2OH(5,6)/18:3(6Z,9Z,12Z)); PC(20:3(8Z,11Z,14Z)-2OH(5,6)/18:3(9Z,12Z,15Z)); PC(20:3(8Z,11Z,14Z)-2OH(5,6)/18:4(6Z,9Z,12Z,15Z)); PC(20:3(8Z,11Z,14Z)-2OH(5,6)/20:0); PC(20:3(8Z,11Z,14Z)-2OH(5,6)/20:1(11Z)); PC(20:3(8Z,11Z,14Z)-2OH(5,6)/20:2(11Z,14Z)); PC(20:3(8Z,11Z,14Z)-2OH(5,6)/20:3(5Z,8Z,11Z)); PC(20:3(8Z,11Z,14Z)-2OH(5,6)/20:3(8Z,11Z,14Z)); PC(20:3(8Z,11Z,14Z)-2OH(5,6)/20:4(5Z,8Z,11Z,14Z)); PC(20:3(8Z,11Z,14Z)-2OH(5,6)/20:4(8Z,11Z,14Z,17Z)); PC(20:3(8Z,11Z,14Z)-2OH(5,6)/20:5(5Z,8Z,11Z,14Z,17Z)); PC(20:3(8Z,11Z,14Z)-2OH(5,6)/22:0); PC(20:3(8Z,11Z,14Z)-2OH(5,6)/22:1(13Z)); PC(20:3(8Z,11Z,14Z)-2OH(5,6)/22:2(13Z,16Z)); PC(20:3(8Z,11Z,14Z)-2OH(5,6)/22:3(10Z,13Z,16Z)); PC(20:3(8Z,11Z,14Z)-2OH(5,6)/22:4(7Z,10Z,13Z,16Z)); PC(20:3(8Z,11Z,14Z)-2OH(5,6)/22:5(4Z,7Z,10Z,13Z,16Z)); PC(20:3(8Z,11Z,14Z)-2OH(5,6)/22:5(7Z,10Z,13Z,16Z,19Z)); PC(20:3(8Z,11Z,14Z)-2OH(5,6)/22:6(4Z,7Z,10Z,13Z,16Z,19Z)); PC(20:3(8Z,11Z,14Z)-2OH(5,6)/24:0); PC(20:3(8Z,11Z,14Z)-2OH(5,6)/24:1(15Z)); PC(20:3(8Z,11Z,14Z)-2OH(5,6)/2:0); PC(20:3(8Z,11Z,14Z)-2OH(5,6)/DiMe(11,3)); PC(20:3(8Z,11Z,14Z)-2OH(5,6)/DiMe(11,5)); PC(20:3(8Z,11Z,14Z)-2OH(5,6)/DiMe(13,5)); PC(20:3(8Z,11Z,14Z)-2OH(5,6)/DiMe(9,3)); PC(20:3(8Z,11Z,14Z)-2OH(5,6)/DiMe(9,5)); PC(20:3(8Z,11Z,14Z)-2OH(5,6)/P-16:0); PC(20:3(8Z,11Z,14Z)-2OH(5,6)/P-18:0); PC(20:3(8Z,11Z,14Z)-2OH(5,6)/P-18:1(11Z)); PC(20:3(8Z,11Z,14Z)-2OH(5,6)/P-18:1(9Z)); PC(20:3(8Z,11Z,14Z)-O(5,6)/14:0); PC(20:3(8Z,11Z,14Z)-O(5,6)/14:1(9Z)); PC(20:3(8Z,11Z,14Z)-O(5,6)/15:0); PC(20:3(8Z,11Z,14Z)-O(5,6)/16:0); PC(20:3(8Z,11Z,14Z)-O(5,6)/16:1(9Z)); PC(20:3(8Z,11Z,14Z)-O(5,6)/17:0); PC(20:3(8Z,11Z,14Z)-O(5,6)/18:0); PC(20:3(8Z,11Z,14Z)-O(5,6)/18:1(11Z)); PC(20:3(8Z,11Z,14Z)-O(5,6)/18:1(9Z)); PC(20:3(8Z,11Z,14Z)-O(5,6)/18:2(9Z,12Z)); PC(20:3(8Z,11Z,14Z)-O(5,6)/18:3(6Z,9Z,12Z)); PC(20:3(8Z,11Z,14Z)-O(5,6)/18:3(9Z,12Z,15Z)); PC(20:3(8Z,11Z,14Z)-O(5,6)/18:4(6Z,9Z,12Z,15Z)); PC(20:3(8Z,11Z,14Z)-O(5,6)/20:0); PC(20:3(8Z,11Z,14Z)-O(5,6)/20:1(11Z)); PC(20:3(8Z,11Z,14Z)-O(5,6)/20:2(11Z,14Z)); PC(20:3(8Z,11Z,14Z)-O(5,6)/20:3(5Z,8Z,11Z)); PC(20:3(8Z,11Z,14Z)-O(5,6)/20:3(8Z,11Z,14Z)); PC(20:3(8Z,11Z,14Z)-O(5,6)/20:4(5Z,8Z,11Z,14Z)); PC(20:3(8Z,11Z,14Z)-O(5,6)/20:4(8Z,11Z,14Z,17Z)); PC(20:3(8Z,11Z,14Z)-O(5,6)/20:5(5Z,8Z,11Z,14Z,17Z)); PC(20:3(8Z,11Z,14Z)-O(5,6)/22:0); PC(20:3(8Z,11Z,14Z)-O(5,6)/22:1(13Z)); PC(20:3(8Z,11Z,14Z)-O(5,6)/22:2(13Z,16Z)); PC(20:3(8Z,11Z,14Z)-O(5,6)/22:3(10Z,13Z,16Z)); PC(20:3(8Z,11Z,14Z)-O(5,6)/22:4(7Z,10Z,13Z,16Z)); PC(20:3(8Z,11Z,14Z)-O(5,6)/22:5(4Z,7Z,10Z,13Z,16Z)); PC(20:3(8Z,11Z,14Z)-O(5,6)/22:5(7Z,10Z,13Z,16Z,19Z)); PC(20:3(8Z,11Z,14Z)-O(5,6)/22:6(4Z,7Z,10Z,13Z,16Z,19Z)); PC(20:3(8Z,11Z,14Z)-O(5,6)/24:0); PC(20:3(8Z,11Z,14Z)-O(5,6)/24:1(15Z)); PC(20:3(8Z,11Z,14Z)-O(5,6)/2:0); PC(20:3(8Z,11Z,14Z)-O(5,6)/DiMe(11,3)); PC(20:3(8Z,11Z,14Z)-O(5,6)/DiMe(11,5)); PC(20:3(8Z,11Z,14Z)-O(5,6)/DiMe(13,5)); PC(20:3(8Z,11Z,14Z)-O(5,6)/DiMe(9,3)); PC(20:3(8Z,11Z,14Z)-O(5,6)/DiMe(9,5)); PC(20:3(8Z,11Z,14Z)-O(5,6)/P-16:0); PC(20:3(8Z,11Z,14Z)-O(5,6)/P-18:0); PC(20:3(8Z,11Z,14Z)-O(5,6)/P-18:1(11Z)); PC(20:3(8Z,11Z,14Z)-O(5,6)/P-18:1(9Z)); PC(20:3(8Z,11Z,14Z)/18:1(12Z)-2OH(9,10)); PC(20:3(8Z,11Z,14Z)/18:1(12Z)-O(9S,10R)); PC(20:3(8Z,11Z,14Z)/18:1(9Z)-O(12,13))